Exchange and demand reactions in Komagataella pastoris
Subsystem of Pichia pastoris (Schwebus/DTU_Biobuilders_2021), a genome-scale metabolic model of Komagataella pastoris. It holds 58 reactions.

Boundary reactions, boundary, both ways: (R)-Lactate_C3H6O3; (S)-Lactate_C3H6O3; Acetate_C2H4O2; (S)(+)-Allantoin_C4H6N4O3; Biotin_C10H16N2O3S; Biomass; Carnitine_C7H16NO3; Cellobiose_C12H22O11; Chitin_(C8H13NO5)n; CO2_CO2; Ethanol_C2H6O; alpha-D-Glucose_C6H12O6; Glycerol_C3H8O3; Mannitol_C6H14O6; Methanol_CH4O; Oxygen_O2; (9Z)-Octadecenoic acid_C18H34O2; NH3_NH3; Orthophosphate_H3PO4; Protein_C2H4NO2R(C2H2NOR)n; Pyruvate_C3H4O3; Sulfate_H2SO4; D-Sorbitol_C6H14O6; Sulfur_S; Thiamin_C12H17N4OS; alpha,alpha-Trehalose_C12H22O11; Urea_CH4N2O; L-Alanine_C3H7NO2; L-Proline_C5H9NO2; L-Methionine_C5H11NO2S; L-Arginine_C6H14N4O2; L-Lysine_C6H14N2O2; L-Asparagine_C4H8N2O3; L-Aspartate_C4H7NO4; L-Cysteine_C3H7NO2S; L-Glutamine_C5H10N2O3; L-Glutamate_C5H9NO4; Glycine_C2H5NO2; L-Histidine_C6H9N3O2; L-Isoleucine_C6H13NO2; L-Leucine_C6H13NO2; L-Ornithine_C5H12N2O2; L-Phenylalanine_C9H11NO2; L-Serine_C3H7NO3; L-Threonine_C4H9NO3; L-Tryptophan_C11H12N2O2; L-Tyrosine_C9H11NO3; L-Valine_C5H11NO2; Acyl-carrier protein_HSR; beta-D-Fructose_C6H12O6; CoA_C21H36N7O16P3S; Fe2+_Fe; H2O; myo-inositol_C6H12O6; Formate; D-Alanine_C3H7NO2; FAB; D-Arabitol.